AGORA2 Streptococcus pneumoniae GA14688: Vitamin B2 metabolism
Organism: Streptococcus pneumoniae GA14688
11 reactions and 9 genes.

1. 3,4-Dihydroxy-2-butanone-4-phosphate synthase (DB4PS), EC 4.1.99.12
   D-ribulose 5-phosphate(2-) → 3,4-dihydroxy-2-butanone 4-phosphate + Formate + proton  (cytosol)
   Genes: 760777.3.160_6.peg

2. riboflavin synthase (RBFSa), EC 2.5.1.9
   4-(1-D-Ribitylamino)-5-aminouracil + 3,4-dihydroxy-2-butanone 4-phosphate → 6,7-Dimethyl-8-(1-D-ribityl)lumazine + 2 Water + hydrogenphosphate  (cytosol)
   Genes: 760777.3.159_8.peg

3. riboflavin synthase (RBFSb), EC 2.5.1.9
   2 6,7-Dimethyl-8-(1-D-ribityl)lumazine → 4-(1-D-Ribitylamino)-5-aminouracil + Riboflavin  (cytosol)
   Genes: 760777.3.161_10.peg

4. Riboflavin Kinase (RBFK), EC 2.7.1.26
   ATP + Riboflavin → ADP + FMN + proton  (cytosol)
   Genes: 760777.3.1089_19_17.peg

5. FMN Adenylyltransferase (FMNAT), EC 2.7.7.2
   ATP + FMN + proton → Flavin adenine dinucleotide oxidized + Diphosphate  (cytosol)
   Genes: 760777.3.1089_19_17.peg

6. diaminohydroxyphosphoribosylaminopryrimidine deaminase (25drapp) (DHPPDA2), EC 3.5.4.26
   2,5-Diamino-6-(ribosylamino)-4-(3H)-pyrimidinone 5-phosphate + Water + proton → 5-Amino-6-(5-phosphoribosylamino)uracil + Ammonium  (cytosol)
   Genes: 760777.3.162_2_5.peg

7. 5-amino-6-(5-phosphoribosylamino)uracil reductase (APRAUR), EC 1.1.1.193
   5-Amino-6-(5-phosphoribosylamino)uracil + proton + Nicotinamide adenine dinucleotide phosphate - reduced → 5-Amino-6-(5-phosphoribitylamino)uracil + Nicotinamide adenine dinucleotide phosphate  (cytosol)
   Genes: 760777.3.162_2_5.peg

8. Ferroxidase (FERO), EC 1.16.3.1
   4 Fe2+ + 4 proton + O2 → 4 Fe3+ + 2 Water  (cytosol)
   Genes: CN70_RS10480

9. GTP cyclohydrolase II (GTPCII), EC 3.5.4.25
   GTP + 3 Water → 2,5-Diamino-6-hydroxy-4-(5-phosphoribosylamino)-pyrimidine + Formate + 2 proton + Diphosphate  (cytosol)
   Genes: 760777.3.160_6.peg

10. diaminohydroxyphosphoribosylaminopyrimidine deaminase (DHPPDA), EC 3.5.4.26
   2,5-Diamino-6-hydroxy-4-(5-phosphoribosylamino)-pyrimidine + Water + proton → 5-Amino-6-(5-phosphoribosylamino)uracil + Ammonium  (cytosol)
   Genes: CN70_RS04135 and CN70_RS04135

11. GTP diphosphokinase (GTPDPK), EC 2.7.6.5
   ATP + GTP → AMP + Guanosine 3-diphosphate 5-triphosphate + proton  (cytosol)
   Genes: CN70_RS10765 or CN70_RS08520

Genes: 760777.3.162_2_5.peg, 760777.3.160_6.peg, CN70_RS04135, CN70_RS10480, 760777.3.1089_19_17.peg, CN70_RS10765, CN70_RS08520, 760777.3.159_8.peg, 760777.3.161_10.peg